Fatty acid synthesis in Bacillus clausii KSM-K16 (part 1 of 2)
Subsystem of AGORA 1.03 Bacillus clausii KSM-K16, a genome-scale metabolic model of Bacillus clausii KSM-K16. It holds 160 reactions and 24 genes.

- cis-dec-3-enoyl-[acyl-carrier protein] (n-C10:1) + proton + Malonyl-[acyl-carrier protein] -> 3-oxo-cis-dodec-5-enoyl-[acyl-carrier protein] + acyl carrier protein + carbon dioxide in the cytosol. 3-oxoacyl-[acyl-carrier-protein] synthase (n-C12:1) (EC 2.3.1.41), no gene assigned.
- acyl carrier protein + ATP + laurate -> AMP + Dodecanoyl-ACP (n-C12:0ACP) + Diphosphate in the cytosol. acyl-[acyl-carrier-protein] synthetase  (n-C12:0) (EC 6.2.1.), no gene assigned.
- Dodecanoyl-ACP (n-C12:0ACP) + proton + Malonyl-[acyl-carrier protein] -> 3-Oxotetradecanoyl-[acyl-carrier protein] + acyl carrier protein + carbon dioxide in the cytosol. 3-oxoacyl-[acyl-carrier-protein] synthase (n-C14:0) (EC 2.3.1.86), encoded by g.2880.peg.1710 and g.2880.peg.1829.
- 3-Oxotetradecanoyl-[acyl-carrier protein] + proton + Nicotinamide adenine dinucleotide phosphate - reduced <-> (R)-3-Hydroxytetradecanoyl-[acyl-carrier protein] + Nicotinamide adenine dinucleotide phosphate in the cytosol. 3-oxoacyl-[acyl-carrier-protein] reductase (n-C14:0) (EC 1.1.1.100, 2.3.1.-, 2.3.1.85), encoded by (g.2880.peg.2418 or g.2880.peg.1552 or g.2880.peg.3214 or g.2880.peg.3706 or g.2880.peg.3114 or g.2880.peg.2443 or g.2880.peg.277 or g.2880.peg.2132 or g.2880.peg.3975) or g.2880.peg.2917.
- 2-methylpropionyl-ACP,isobutyryl-ACP + proton + Malonyl-[acyl-carrier protein] -> 4-methyl-3-oxo-pentanoyl-ACP + acyl carrier protein + carbon dioxide in the cytosol. 2-methylpropionyl-ACPmalonyl-[acyl-carrier-protein] C-acyltransferase (decarboxylating), encoded by g.2880.peg.1710 and g.2880.peg.1829.
- 4-methyl-3-oxo-pentanoyl-ACP + proton + Nicotinamide adenine dinucleotide phosphate - reduced <-> 4-methyl-3-hydroxy-pentanoyl-ACP + Nicotinamide adenine dinucleotide phosphate in the cytosol. 4-methyl-3-oxo-pentanoyl-ACPNADP+ oxidoreductase, encoded by g.2880.peg.277 or g.2880.peg.1552 or g.2880.peg.2418 or g.2880.peg.3214 or g.2880.peg.3114 or g.2880.peg.3706 or g.2880.peg.2443 or g.2880.peg.2132 or g.2880.peg.3975.
- 3-methylbutanoyl-ACP,isovaleryl-ACP + proton + Malonyl-[acyl-carrier protein] -> 5-methyl-3-oxo-hexanoyl-ACP + acyl carrier protein + carbon dioxide in the cytosol. 3-methylbutanoyl-ACPmalonyl-[acyl-carrier-protein] C-acyltransferase (decarboxylating), encoded by g.2880.peg.1710 and g.2880.peg.1829.
- 5-methyl-3-oxo-hexanoyl-ACP + proton + Nicotinamide adenine dinucleotide phosphate - reduced <-> 5-methyl-3-hydroxy-hexanoyl-ACP + Nicotinamide adenine dinucleotide phosphate in the cytosol. 5-methyl-3-oxo-hexanoyl-ACPNADP+ oxidoreductase, encoded by g.2880.peg.277 or g.2880.peg.2418 or g.2880.peg.1552 or g.2880.peg.3214 or g.2880.peg.3706 or g.2880.peg.2443 or g.2880.peg.3114 or g.2880.peg.2132 or g.2880.peg.3975.
- 5-methyl-3-hydroxy-hexanoyl-ACP -> 5-methyl-trans-hex-2-enoyl-ACP + Water in the cytosol. 5-methyl-3-hydroxy-hexanoyl-ACP hydro-lyase, encoded by unknown gene.
- 5-methyl-trans-hex-2-enoyl-ACP + proton + Nicotinamide adenine dinucleotide phosphate - reduced -> 5-methyl-hexanoyl-ACP + Nicotinamide adenine dinucleotide phosphate in the cytosol. 5mthex2eACP[c][e]:nad[c]P+ oxidoreductase (A-specific), encoded by g.2880.peg.990.
- 5-methyl-hexanoyl-ACP + proton + Malonyl-[acyl-carrier protein] -> 7-methyl-3-oxo-octanoyl-ACP + acyl carrier protein + carbon dioxide in the cytosol. 5-methyl-hexanoyl-ACPmalonyl-[acyl-carrier-protein] C-acyltransferase (decarboxylating), encoded by g.2880.peg.1710 and g.2880.peg.1829.
- 7-methyl-3-oxo-octanoyl-ACP + proton + Nicotinamide adenine dinucleotide phosphate - reduced <-> 7-methyl-3-hydroxy-octanoyl-ACP + Nicotinamide adenine dinucleotide phosphate in the cytosol. 7-methyl-3-oxo-octanoyl-ACPNADP+ oxidoreductase, encoded by g.2880.peg.277 or g.2880.peg.3214 or g.2880.peg.2418 or g.2880.peg.1552 or g.2880.peg.3706 or g.2880.peg.2443 or g.2880.peg.3114 or g.2880.peg.2132 or g.2880.peg.3975.
- 7-methyl-3-hydroxy-octanoyl-ACP -> 7-methyl-trans-oct-2-enoyl-ACP + Water in the cytosol. 7-methyl-3-hydroxy-octanoyl-ACP hydro-lyase, encoded by unknown gene.
- 7-methyl-trans-oct-2-enoyl-ACP + proton + Nicotinamide adenine dinucleotide phosphate - reduced -> 7-methyl-octanoyl-ACP + Nicotinamide adenine dinucleotide phosphate in the cytosol. 7mtoct2eACP[c][e]:nad[c]P+ oxidoreductase (A-specific), encoded by g.2880.peg.990.
- 7-methyl-octanoyl-ACP + proton + Malonyl-[acyl-carrier protein] -> 9-methyl-3-oxo-decanoyl-ACP + acyl carrier protein + carbon dioxide in the cytosol. 7-methyl-octanoyl-ACPmalonyl-[acyl-carrier-protein] C-acyltransferase (decarboxylating), encoded by g.2880.peg.1829 and g.2880.peg.1710.
- 9-methyl-3-oxo-decanoyl-ACP + proton + Nicotinamide adenine dinucleotide phosphate - reduced <-> 9-methyl-3-hydroxy-decanoyl-ACP + Nicotinamide adenine dinucleotide phosphate in the cytosol. 9-methyl-3-oxo-decanoyl-ACPNADP+ oxidoreductase, encoded by g.2880.peg.277 or g.2880.peg.3214 or g.2880.peg.2418 or g.2880.peg.1552 or g.2880.peg.3114 or g.2880.peg.3706 or g.2880.peg.2443 or g.2880.peg.2132 or g.2880.peg.3975.
- 9-methyl-3-hydroxy-decanoyl-ACP -> 9-methyl-trans-dec-2-enoyl-ACP + Water in the cytosol. 9-methyl-3-hydroxy-decanoyl-ACP hydro-lyase, encoded by unknown gene.
- 9-methyl-trans-dec-2-enoyl-ACP + proton + Nicotinamide adenine dinucleotide phosphate - reduced -> 9-methyl-decanoyl-ACP + Nicotinamide adenine dinucleotide phosphate in the cytosol. 9mtdec2eACP[c][e]:nad[c]P+ oxidoreductase (A-specific, encoded by g.2880.peg.990.
- 9-methyl-decanoyl-ACP + proton + Malonyl-[acyl-carrier protein] -> 11-methyl-3-oxo-dodecanoyl-ACP + acyl carrier protein + carbon dioxide in the cytosol. 9-methyl-decanoyl-ACPmalonyl-[acyl-carrier-protein] C-acyltransferase (decarboxylating), encoded by g.2880.peg.1829 and g.2880.peg.1710.
- 11-methyl-3-oxo-dodecanoyl-ACP + proton + Nicotinamide adenine dinucleotide phosphate - reduced <-> 11-methyl-3-hydroxy-dodecanoyl-ACP + Nicotinamide adenine dinucleotide phosphate in the cytosol. 11-methyl-3-oxo-dodecanoyl-ACPNADP+ oxidoreductase, encoded by g.2880.peg.277 or g.2880.peg.3706 or g.2880.peg.2443 or g.2880.peg.3114 or g.2880.peg.2418 or g.2880.peg.1552 or g.2880.peg.3214 or g.2880.peg.3975 or g.2880.peg.2132.
- 11-methyl-3-hydroxy-dodecanoyl-ACP -> 11-methyl-trans-dodec-2-enoyl-ACP + Water in the cytosol. 11-methyl-3-hydroxy-dodecanoyl-ACP hydro-lyase, encoded by unknown gene.
- 11-methyl-trans-dodec-2-enoyl-ACP + proton + Nicotinamide adenine dinucleotide phosphate - reduced -> 11-methyl-dodecanoyl-ACP + Nicotinamide adenine dinucleotide phosphate in the cytosol. 11mtddec2eACP[c][e]:nad[c]P+ oxidoreductase (A-specific), encoded by g.2880.peg.990.
- 11-methyl-dodecanoyl-ACP + proton + Malonyl-[acyl-carrier protein] -> 13-methyl-3-oxo-tetra-decanoyl-ACP + acyl carrier protein + carbon dioxide in the cytosol. 11-methyl-dodecanoyl-ACPmalonyl-[acyl-carrier-protein] C-acyltransferase (decarboxylating), encoded by g.2880.peg.1710 and g.2880.peg.1829.
- 13-methyl-3-oxo-tetra-decanoyl-ACP + proton + Nicotinamide adenine dinucleotide phosphate - reduced <-> 13-methyl-3-hydroxy-tetra-decanoyl-ACP + Nicotinamide adenine dinucleotide phosphate in the cytosol. 13-methyl-3-oxo-tetra-decanoyl-ACPNADP+ oxidoreductase, encoded by g.2880.peg.3975 or g.2880.peg.2132 or g.2880.peg.277 or g.2880.peg.3706 or g.2880.peg.2443 or g.2880.peg.3114 or g.2880.peg.2418 or g.2880.peg.1552 or g.2880.peg.3214.
- 13-methyl-3-hydroxy-tetra-decanoyl-ACP -> 13-methyl-trans-tetra-dec-2-enoyl-ACP + Water in the cytosol. 13-methyl-3-hydroxy-tetra-decanoyl-ACP hydro-lyase, encoded by unknown gene.
- 13-methyl-trans-tetra-dec-2-enoyl-ACP + proton + Nicotinamide adenine dinucleotide phosphate - reduced -> 13-methyl-tetra-decanoyl-ACP + Nicotinamide adenine dinucleotide phosphate in the cytosol. 13mtmrs2eACP[c][e]:nad[c]P+ oxidoreductase (A-specific), encoded by g.2880.peg.990.
- 13-methyl-tetra-decanoyl-ACP + proton + Malonyl-[acyl-carrier protein] -> 15-methyl-3-oxo-hexa-decanoyl-ACP + acyl carrier protein + carbon dioxide in the cytosol. 13-methyl-tetra-decanoyl-ACPmalonyl-[acyl-carrier-protein] C-acyltransferase (decarboxylating), encoded by g.2880.peg.1710 and g.2880.peg.1829.
- 15-methyl-3-oxo-hexa-decanoyl-ACP + proton + Nicotinamide adenine dinucleotide phosphate - reduced <-> 15-methyl-3-hydroxy-hexa-decanoyl-ACP + Nicotinamide adenine dinucleotide phosphate in the cytosol. 15-methyl-3-oxo-hexa-decanoyl-ACPNADP+ oxidoreductase, encoded by g.2880.peg.2443 or g.2880.peg.3114 or g.2880.peg.3706 or g.2880.peg.3214 or g.2880.peg.2418 or g.2880.peg.1552 or g.2880.peg.277 or g.2880.peg.3975 or g.2880.peg.2132.
- 15-methyl-3-hydroxy-hexa-decanoyl-ACP -> 15-methyl-trans-hexa-dec-2-enoyl-ACP + Water in the cytosol. 15-methyl-3-hydroxy-hexa-decanoyl-ACP hydro-lyase, encoded by unknown gene.
- 15-methyl-trans-hexa-dec-2-enoyl-ACP + proton + Nicotinamide adenine dinucleotide phosphate - reduced -> 15-methyl-hexa-decanoyl-ACP + Nicotinamide adenine dinucleotide phosphate in the cytosol. 15mtpalm2eACP[c][e]:nad[c]P+ oxidoreductase (A-specific), encoded by g.2880.peg.990.
- 15-methyl-trans-hexa-dec-2-enoyl-ACP + proton + Nicotinamide adenine dinucleotide - reduced -> 15-methyl-hexa-decanoyl-ACP + Nicotinamide adenine dinucleotide in the cytosol. 15-methyl-trans-hexa-dec-2-enoyl-ACPNAD+ oxidoreductase (A-specific), encoded by g.2880.peg.1323.
- 13-methyl-trans-tetra-dec-2-enoyl-ACP + proton + Nicotinamide adenine dinucleotide - reduced -> 13-methyl-tetra-decanoyl-ACP + Nicotinamide adenine dinucleotide in the cytosol. 13-methyl-trans-tetra-dec-2-enoyl-ACPNAD+ oxidoreductase (A-specific), encoded by g.2880.peg.1323.
- 11-methyl-trans-dodec-2-enoyl-ACP + proton + Nicotinamide adenine dinucleotide - reduced -> 11-methyl-dodecanoyl-ACP + Nicotinamide adenine dinucleotide in the cytosol. 11-methyl-trans-dodec-2-enoyl-ACPNAD+ oxidoreductase (A-specific), encoded by g.2880.peg.1323.
- 9-methyl-trans-dec-2-enoyl-ACP + proton + Nicotinamide adenine dinucleotide - reduced -> 9-methyl-decanoyl-ACP + Nicotinamide adenine dinucleotide in the cytosol. 9-methyl-trans-dec-2-enoyl-ACPNAD+ oxidoreductase (A-specific), encoded by g.2880.peg.1323.
- 7-methyl-trans-oct-2-enoyl-ACP + proton + Nicotinamide adenine dinucleotide - reduced -> 7-methyl-octanoyl-ACP + Nicotinamide adenine dinucleotide in the cytosol. 7-methyl-trans-oct-2-enoyl-ACPNAD+ oxidoreductase (A-specific), encoded by g.2880.peg.1323.
- 5-methyl-trans-hex-2-enoyl-ACP + proton + Nicotinamide adenine dinucleotide - reduced -> 5-methyl-hexanoyl-ACP + Nicotinamide adenine dinucleotide in the cytosol. 5-methyl-trans-hex-2-enoyl-ACPNAD+ oxidoreductase (A-specific), encoded by g.2880.peg.1323.
- 2-methylbutanoyl-ACP,2-methylbutyryl-ACP + proton + Malonyl-[acyl-carrier protein] -> 4-methyl-3-oxo-hexanoyl-ACP + acyl carrier protein + carbon dioxide in the cytosol. 4-methyl-3-oxo-hexanoyl-ACPmalonyl-[acyl-carrier-protein] C-acyltransferase (decarboxylating), encoded by g.2880.peg.1710 and g.2880.peg.1829.
- 4-methyl-3-oxo-hexanoyl-ACP + proton + Nicotinamide adenine dinucleotide phosphate - reduced <-> 4-methyl-3-hydroxy-hexanoyl-ACP + Nicotinamide adenine dinucleotide phosphate in the cytosol. 4-methyl-3-oxo-hexanoyl-ACPNADP+ oxidoreductase, encoded by g.2880.peg.3975 or g.2880.peg.2132 or g.2880.peg.3114 or g.2880.peg.3706 or g.2880.peg.2443 or g.2880.peg.1552 or g.2880.peg.2418 or g.2880.peg.3214 or g.2880.peg.277.
- 4-methyl-3-hydroxy-hexanoyl-ACP -> 4-methyl-trans-hex-2-enoyl-ACP + Water in the cytosol. 4-methyl-3-hydroxy-hexanoyl-ACP hydro-lyase, encoded by unknown gene.
- 4-methyl-trans-hex-2-enoyl-ACP + proton + Nicotinamide adenine dinucleotide phosphate - reduced -> 4-methyl-hexanoyl-ACP + Nicotinamide adenine dinucleotide phosphate in the cytosol. 4mthex2eACP[c][e]:nad[c]P+ oxidoreductase (A-specific), encoded by g.2880.peg.990.
- 4-methyl-hexanoyl-ACP + proton + Malonyl-[acyl-carrier protein] -> 6-methyl-3-oxo-octanoyl-ACP + acyl carrier protein + carbon dioxide in the cytosol. 4-methyl-hexanoyl-ACPmalonyl-[acyl-carrier-protein] C-acyltransferase (decarboxylating), encoded by g.2880.peg.1710 and g.2880.peg.1829.
- 6-methyl-3-oxo-octanoyl-ACP + proton + Nicotinamide adenine dinucleotide phosphate - reduced <-> 6-methyl-3-hydroxy-octanoyl-ACP + Nicotinamide adenine dinucleotide phosphate in the cytosol. 6-methyl-3-oxo-octanoyl-ACPNADP+ oxidoreductase, encoded by g.2880.peg.3975 or g.2880.peg.2132 or g.2880.peg.277 or g.2880.peg.3114 or g.2880.peg.3706 or g.2880.peg.2443 or g.2880.peg.3214 or g.2880.peg.1552 or g.2880.peg.2418.
- 6-methyl-3-hydroxy-octanoyl-ACP -> 6-methyl-trans-oct-2-enoyl-ACP + Water in the cytosol. 6-methyl-3-hydroxy-octanoyl-ACP hydro-lyase, encoded by unknown gene.
- 6-methyl-trans-oct-2-enoyl-ACP + proton + Nicotinamide adenine dinucleotide phosphate - reduced -> 6-methyl-octanoyl-ACP + Nicotinamide adenine dinucleotide phosphate in the cytosol. 6mtoct2eACP[c][e]:nad[c]P+ oxidoreductase (A-specific), encoded by g.2880.peg.990.
- 6-methyl-octanoyl-ACP + proton + Malonyl-[acyl-carrier protein] -> 8-methyl-3-oxo-decanoyl-ACP + acyl carrier protein + carbon dioxide in the cytosol. 6-methyl-octanoyl-ACPmalonyl-[acyl-carrier-protein] C-acyltransferase (decarboxylating), encoded by g.2880.peg.1829 and g.2880.peg.1710.
- 8-methyl-3-oxo-decanoyl-ACP + proton + Nicotinamide adenine dinucleotide phosphate - reduced <-> 8-methyl-3-hydroxy-decanoyl-ACP + Nicotinamide adenine dinucleotide phosphate in the cytosol. 8-methyl-3-oxo-decanoyl-ACPNADP+ oxidoreductase, encoded by g.2880.peg.3114 or g.2880.peg.3706 or g.2880.peg.2443 or g.2880.peg.3214 or g.2880.peg.2418 or g.2880.peg.1552 or g.2880.peg.277 or g.2880.peg.3975 or g.2880.peg.2132.
- 8-methyl-3-hydroxy-decanoyl-ACP -> 8-methyl-trans-dec-2-enoyl-ACP + Water in the cytosol. 8-methyl-3-hydroxy-decanoyl-ACP hydro-lyase, encoded by unknown gene.
- 8-methyl-trans-dec-2-enoyl-ACP + proton + Nicotinamide adenine dinucleotide phosphate - reduced -> 8-methyl-decanoyl-ACP + Nicotinamide adenine dinucleotide phosphate in the cytosol. 8mtdec2eACP[c][e]:nad[c]P+ oxidoreductase (A-specific), encoded by g.2880.peg.990.
- 8-methyl-decanoyl-ACP + proton + Malonyl-[acyl-carrier protein] -> 10-methyl-3-oxo-dodecanoyl-ACP + acyl carrier protein + carbon dioxide in the cytosol. 8-methyl-decanoyl-ACPmalonyl-[acyl-carrier-protein] C-acyltransferase (decarboxylating), encoded by g.2880.peg.1710 and g.2880.peg.1829.
- 10-methyl-3-oxo-dodecanoyl-ACP + proton + Nicotinamide adenine dinucleotide phosphate - reduced <-> 10-methyl-3-hydroxy-dodecanoyl-ACP + Nicotinamide adenine dinucleotide phosphate in the cytosol. 10-methyl-3-oxo-dodecanoyl-ACPNADP+ oxidoreductase, encoded by g.2880.peg.277 or g.2880.peg.2418 or g.2880.peg.1552 or g.2880.peg.3214 or g.2880.peg.3114 or g.2880.peg.2443 or g.2880.peg.3706 or g.2880.peg.2132 or g.2880.peg.3975.
- 10-methyl-3-hydroxy-dodecanoyl-ACP -> 10-methyl-trans-dodec-2-enoyl-ACP + Water in the cytosol. 10-methyl-3-hydroxy-dodecanoyl-ACP hydro-lyase, encoded by unknown gene.
- 10-methyl-trans-dodec-2-enoyl-ACP + proton + Nicotinamide adenine dinucleotide phosphate - reduced -> 10-methyl-dodecanoyl-ACP + Nicotinamide adenine dinucleotide phosphate in the cytosol. 10mtddec2eACP[c][e]:nad[c]P+ oxidoreductase (A-specific), encoded by g.2880.peg.990.
- 10-methyl-dodecanoyl-ACP + proton + Malonyl-[acyl-carrier protein] -> 12-methyl-3-oxo-tetra-decanoyl-ACP + acyl carrier protein + carbon dioxide in the cytosol. 10-methyl-dodecanoyl-ACPmalonyl-[acyl-carrier-protein] C-acyltransferase (decarboxylating), encoded by g.2880.peg.1829 and g.2880.peg.1710.
- 12-methyl-3-oxo-tetra-decanoyl-ACP + proton + Nicotinamide adenine dinucleotide phosphate - reduced <-> 12-methyl-3-hydroxy-tetra-decanoyl-ACP + Nicotinamide adenine dinucleotide phosphate in the cytosol. 12-methyl-3-oxo-tetra-decanoyl-ACPNADP+ oxidoreductase, encoded by g.2880.peg.2132 or g.2880.peg.3975 or g.2880.peg.277 or g.2880.peg.3214 or g.2880.peg.2418 or g.2880.peg.1552 or g.2880.peg.3114 or g.2880.peg.2443 or g.2880.peg.3706.
- 12-methyl-3-hydroxy-tetra-decanoyl-ACP -> 12-methyl-trans-tetra-dec-2-enoyl-ACP + Water in the cytosol. 12-methyl-3-hydroxy-tetra-decanoyl-ACP hydro-lyase, encoded by unknown gene.
- 12-methyl-trans-tetra-dec-2-enoyl-ACP + proton + Nicotinamide adenine dinucleotide phosphate - reduced -> 12-methyl-tetra-decanoyl-ACP + Nicotinamide adenine dinucleotide phosphate in the cytosol. 12mtmrs2eACP[c][e]:nad[c]P+ oxidoreductase (A-specific), encoded by g.2880.peg.990.
- 12-methyl-tetra-decanoyl-ACP + proton + Malonyl-[acyl-carrier protein] -> 14-methyl-3-oxo-hexa-decanoyl-ACP + acyl carrier protein + carbon dioxide in the cytosol. 12-methyl-tetra-decanoyl-ACPmalonyl-[acyl-carrier-protein] C-acyltransferase (decarboxylating), encoded by g.2880.peg.1710 and g.2880.peg.1829.
- 14-methyl-3-oxo-hexa-decanoyl-ACP + proton + Nicotinamide adenine dinucleotide phosphate - reduced <-> 14-methyl-3-hydroxy-hexa-decanoyl-ACP + Nicotinamide adenine dinucleotide phosphate in the cytosol. 14-methyl-3-oxo-hexa-decanoyl-ACPNADP+ oxidoreductase, encoded by g.2880.peg.277 or g.2880.peg.3706 or g.2880.peg.2443 or g.2880.peg.3114 or g.2880.peg.2418 or g.2880.peg.1552 or g.2880.peg.3214 or g.2880.peg.3975 or g.2880.peg.2132.
- 14-methyl-3-hydroxy-hexa-decanoyl-ACP -> 14-methyl-trans-hexa-dec-2-enoyl-ACP + Water in the cytosol. 14-methyl-3-hydroxy-hexa-decanoyl-ACP hydro-lyase, encoded by unknown gene.
- 14-methyl-trans-hexa-dec-2-enoyl-ACP + proton + Nicotinamide adenine dinucleotide phosphate - reduced -> 14-methyl-hexa-decanoyl-ACP + Nicotinamide adenine dinucleotide phosphate in the cytosol. 14mtpalm2eACP[c][e]:nad[c]P+ oxidoreductase (A-specific), encoded by g.2880.peg.990.
- 14-methyl-trans-hexa-dec-2-enoyl-ACP + proton + Nicotinamide adenine dinucleotide - reduced -> 14-methyl-hexa-decanoyl-ACP + Nicotinamide adenine dinucleotide in the cytosol. 14-methyl-trans-hexa-dec-2-enoyl-ACPNAD+ oxidoreductase (A-specific), encoded by g.2880.peg.1323.
- 12-methyl-trans-tetra-dec-2-enoyl-ACP + proton + Nicotinamide adenine dinucleotide - reduced -> 12-methyl-tetra-decanoyl-ACP + Nicotinamide adenine dinucleotide in the cytosol. 12-methyl-trans-tetra-dec-2-enoyl-ACPNAD+ oxidoreductase (A-specific), encoded by g.2880.peg.1323.
- 10-methyl-trans-dodec-2-enoyl-ACP + proton + Nicotinamide adenine dinucleotide - reduced -> 10-methyl-dodecanoyl-ACP + Nicotinamide adenine dinucleotide in the cytosol. 10-methyl-trans-dodec-2-enoyl-ACPNAD+ oxidoreductase (A-specific), encoded by g.2880.peg.1323.
- 8-methyl-trans-dec-2-enoyl-ACP + proton + Nicotinamide adenine dinucleotide - reduced -> 8-methyl-decanoyl-ACP + Nicotinamide adenine dinucleotide in the cytosol. 8-methyl-trans-dec-2-enoyl-ACPNAD+ oxidoreductase (A-specific), encoded by g.2880.peg.1323.
- 6-methyl-trans-oct-2-enoyl-ACP + proton + Nicotinamide adenine dinucleotide - reduced -> 6-methyl-octanoyl-ACP + Nicotinamide adenine dinucleotide in the cytosol. 6-methyl-trans-oct-2-enoyl-ACPNAD+ oxidoreductase (A-specific), encoded by g.2880.peg.1323.
- 4-methyl-trans-hex-2-enoyl-ACP + proton + Nicotinamide adenine dinucleotide - reduced -> 4-methyl-hexanoyl-ACP + Nicotinamide adenine dinucleotide in the cytosol. 4-methyl-trans-hex-2-enoyl-ACPNAD+ oxidoreductase (A-specific), encoded by g.2880.peg.1323.
- proton + Nicotinamide adenine dinucleotide - reduced + trans-Dec-2-enoyl-[acyl-carrier protein] -> Decanoyl-ACP (n-C10:0ACP) + Nicotinamide adenine dinucleotide in the cytosol. enoyl-[acyl-carrier-protein] reductase (NADH) (n-C10:0) (EC 2.3.1.-), encoded by g.2880.peg.1323.
- Decanoyl-ACP (n-C10:0ACP) + proton + Malonyl-[acyl-carrier protein] -> 3-Oxododecanoyl-[acyl-carrier protein] + acyl carrier protein + carbon dioxide in the cytosol. 3-oxoacyl-[acyl-carrier-protein] synthase (n-C12:0) (EC 2.3.1.86), encoded by g.2880.peg.1829 and g.2880.peg.1710.
- 3-Oxododecanoyl-[acyl-carrier protein] + proton + Nicotinamide adenine dinucleotide phosphate - reduced <-> (R)-3-Hydroxydodecanoyl-[acyl-carrier protein] + Nicotinamide adenine dinucleotide phosphate in the cytosol. 3-oxoacyl-[acyl-carrier-protein] reductase (n-C12:0) (EC 1.1.1.100, 2.3.1.-, 2.3.1.85), encoded by (g.2880.peg.2132 or g.2880.peg.3975 or g.2880.peg.2418 or g.2880.peg.1552 or g.2880.peg.3214 or g.2880.peg.3114 or g.2880.peg.2443 or g.2880.peg.3706 or g.2880.peg.277) or g.2880.peg.2917.
- proton + Nicotinamide adenine dinucleotide phosphate - reduced + trans-Dec-2-enoyl-[acyl-carrier protein] -> Decanoyl-ACP (n-C10:0ACP) + Nicotinamide adenine dinucleotide phosphate in the cytosol. enoyl-[acyl-carrier-protein] reductase (NADPH) (n-C10:0) (EC 2.3.1.86), encoded by g.2880.peg.990.
- 10-methyl-trans-undec-2-enoyl-ACP + proton + Nicotinamide adenine dinucleotide phosphate - reduced -> 10-methyl-undecanoyl-ACP + Nicotinamide adenine dinucleotide phosphate in the cytosol. 10mtundec2eACP[c][e]:nad[c]P+ oxidoreductase (A-specific), encoded by g.2880.peg.990.
- 10-methyl-undecanoyl-ACP + proton + Malonyl-[acyl-carrier protein] -> 12-methyl-3-oxo-tridecanoyl-ACP + acyl carrier protein + carbon dioxide in the cytosol. 10-methyl-undecanoyl-ACPmalonyl-[acyl-carrier-protein] C-acyltransferase (decarboxylating), encoded by g.2880.peg.1829 and g.2880.peg.1710.
- 12-methyl-3-oxo-tridecanoyl-ACP + proton + Nicotinamide adenine dinucleotide phosphate - reduced <-> 12-methyl-3-hydroxy-tridecanoyl-ACP + Nicotinamide adenine dinucleotide phosphate in the cytosol. 12-methyl-3-oxo-tridecanoyl-ACPNADP+ oxidoreductase, encoded by g.2880.peg.3975 or g.2880.peg.2132 or g.2880.peg.277 or g.2880.peg.3706 or g.2880.peg.3114 or g.2880.peg.2443 or g.2880.peg.3214 or g.2880.peg.2418 or g.2880.peg.1552.
- 10-methyl-trans-undec-2-enoyl-ACP + proton + Nicotinamide adenine dinucleotide - reduced -> 10-methyl-undecanoyl-ACP + Nicotinamide adenine dinucleotide in the cytosol. 10-methyl-trans-undec-2-enoyl-ACPNAD+ oxidoreductase (A-specific), encoded by g.2880.peg.1323.
- proton + Nicotinamide adenine dinucleotide - reduced + trans-Dodec-2-enoyl-[acyl-carrier protein] -> Dodecanoyl-ACP (n-C12:0ACP) + Nicotinamide adenine dinucleotide in the cytosol. enoyl-[acyl-carrier-protein] reductase (NADH) (n-C12:0) (EC 2.3.1.-), encoded by g.2880.peg.1323.
- proton + Nicotinamide adenine dinucleotide phosphate - reduced + trans-Dodec-2-enoyl-[acyl-carrier protein] -> Dodecanoyl-ACP (n-C12:0ACP) + Nicotinamide adenine dinucleotide phosphate in the cytosol. enoyl-[acyl-carrier-protein] reductase (NADPH) (n-C12:0) (EC 2.3.1.86), encoded by g.2880.peg.990.
- proton + Nicotinamide adenine dinucleotide - reduced + trans-3-cis-5-dodecenoyl-[acyl-carrier protein] -> cis-dodec-5-enoyl-[acyl-carrier protein] (n-C12:1) + Nicotinamide adenine dinucleotide in the cytosol. enoyl-[acyl-carrier-protein] reductase (NADH) (n-C12:1) (EC 1.3.1.9), no gene assigned.
- cis-dodec-5-enoyl-[acyl-carrier protein] (n-C12:1) + proton + Malonyl-[acyl-carrier protein] -> 3-oxo-cis-myristol-7-eoyl-[acyl-carrier protein] + acyl carrier protein + carbon dioxide in the cytosol. 3-oxoacyl-[acyl-carrier-protein] synthase (n-C14:1) (EC 2.3.1.41), no gene assigned.
- 12-methyl-trans-tridec-2-enoyl-ACP + proton + Nicotinamide adenine dinucleotide phosphate - reduced -> 12-methyl-tridecanoyl-ACP + Nicotinamide adenine dinucleotide phosphate in the cytosol. 12mttritec2eACP[c][e]:nad[c]P+ oxidoreductase (A-specific), encoded by g.2880.peg.990.
- 12-methyl-tridecanoyl-ACP + proton + Malonyl-[acyl-carrier protein] -> 14-methyl-3-oxo-pentadecanoyl-ACP + acyl carrier protein + carbon dioxide in the cytosol. 12-methyl-tridecanoyl-ACPmalonyl-[acyl-carrier-protein] C-acyltransferase (decarboxylating), encoded by g.2880.peg.1710 and g.2880.peg.1829.
- 14-methyl-3-oxo-pentadecanoyl-ACP + proton + Nicotinamide adenine dinucleotide phosphate - reduced <-> 14-methyl-3-hydroxy-pentadecanoyl-ACP + Nicotinamide adenine dinucleotide phosphate in the cytosol. 14-methyl-3-oxo-pentadecanoyl-ACPNADP+ oxidoreductase, encoded by g.2880.peg.2443 or g.2880.peg.3706 or g.2880.peg.3114 or g.2880.peg.2418 or g.2880.peg.1552 or g.2880.peg.3214 or g.2880.peg.277 or g.2880.peg.3975 or g.2880.peg.2132.